Cardiolipin Biosynthesis CL(i-13:0/a-13:0/i-19:0/i-13:0) (SMP0055504, PW056421)

Organism: Homo sapiens
Category: Disease

Summary:
Cardiolipin (CL) is an important component of the inner mitochondrial membrane where it constitutes about 20% of the total lipid composition. It is essential for the optimal function of numerous enzymes that are involved in mitochondrial energy metabolism. (Wikipedia) Cardiolipin biosynthesis occurs mainly in the mitochondria, but there also exists an alternative synthesis route for CDP-diacylglycerol that takes place in the endoplasmic reticulum. This second route may supplement this pathway. All membrane-localized enzymes are coloured dark green in the image. First, dihydroxyacetone phosphate (or glycerone phosphate) from glycolysis is used by the cytosolic enzyme glycerol-3-phosphate dehydrogenase [NAD(+)] to synthesize sn-glycerol 3-phosphate. Second, the mitochondrial outer membrane enzyme glycerol-3-phosphate acyltransferase esterifies an acyl-group to the sn-1 position of sn-glycerol 3-phosphate to form 1-acyl-sn-glycerol 3-phosphate (lysophosphatidic acid or LPA). Third, the enzyme 1-acyl-sn-glycerol-3-phosphate acyltransferase converts LPA into phosphatidic acid (PA or 1,2-diacyl-sn-glycerol 3-phosphate) by esterifying an acyl-group to the sn-2 position of the glycerol backbone. PA is then transferred to the inner mitochondrial membrane to continue cardiolipin synthesis. Fourth, magnesium-dependent phosphatidate cytidylyltransferase catalyzes the conversion of PA into CDP-diacylglycerol. Fifth, CDP-diacylglycerol--glycerol-3-phosphate 3-phosphatidyltransferase synthesizes phosphatidylglycerophosphate (PGP). Sixth, phosphatidylglycerophosphatase and protein-tyrosine phosphatase dephosphorylates PGP to form phosphatidylglycerol (PG). Last, cardiolipin synthase catalyzes the synthesis of cardiolipin by transferring a phosphatidyl group from a second CDP-diacylglycerol to PG. It requires a divalent metal cation cofactor. Newly synthesized cardiolipins undergo remodeling, a process carried out by the enzyme tafazzin. A mutated tafazzin gene disrupts this post-synthetic remodeling and causes Barth syndrome (BTHS), an X-linked human disease (PMID: 16973164). BTHS patients seem to lack acyl specificity and consequently, many potential cardiolipin species can exist (PMID: 16226238).

Proteins:
Phosphatidate cytidylyltransferase 2 (CDS2, O95674); Cardiolipin synthase (CRLS1, Q9UJA2); CDP-diacylglycerol--glycerol-3-phosphate 3-phosphatidyltransferase, mitochondrial (PGS1, Q32NB8); Glycerol-3-phosphate acyltransferase 1, mitochondrial (GPAM, Q9HCL2); Glycerol-3-phosphate dehydrogenase [NAD(+)], cytoplasmic (GPD1, P21695); Phosphatidylglycerophosphatase and protein-tyrosine phosphatase 1 (PTPMT1, Q8WUK0); 1-acyl-sn-glycerol-3-phosphate acyltransferase epsilon (AGPAT5, Q9NUQ2)

Metabolites:
Anteisotridecanoyl-CoA; CDP-DG(i-13:0/a-13:0); CDP-DG(i-19:0/i-13:0); CL(i-13:0/a-13:0/i-19:0/i-13:0); Coenzyme A; Cytidine monophosphate; Cytidine triphosphate; Dihydroxyacetone phosphate; Glycerol 3-phosphate; Hydrogen Ion; Isotridecanoyl-CoA; LPA(i-13:0/0:0); NAD; NADH; PA(i-13:0/a-13:0); PG(i-13:0/a-13:0); PGP(i-13:0/a-13:0); Phosphate; Pyrophosphate; Water

Reactions:
1. NADH + Dihydroxyacetone phosphate + Hydrogen Ion => NAD + Glycerol 3-phosphate; enzyme: Glycerol-3-phosphate dehydrogenase [NAD(+)], cytoplasmic (GPD1)
2. Isotridecanoyl-CoA + Glycerol 3-phosphate => Coenzyme A + LPA(i-13:0/0:0); enzyme: Glycerol-3-phosphate acyltransferase 1, mitochondrial (GPAM)
3. Anteisotridecanoyl-CoA + LPA(i-13:0/0:0) => Coenzyme A + PA(i-13:0/a-13:0); enzyme: 1-acyl-sn-glycerol-3-phosphate acyltransferase epsilon (AGPAT5)
4. Cytidine triphosphate + PA(i-13:0/a-13:0) => CDP-DG(i-13:0/a-13:0) + Pyrophosphate; enzyme: Phosphatidate cytidylyltransferase 2 (CDS2); EC 2.7.7.41
5. CDP-DG(i-13:0/a-13:0) + Glycerol 3-phosphate => Cytidine monophosphate + PGP(i-13:0/a-13:0); enzyme: CDP-diacylglycerol--glycerol-3-phosphate 3-phosphatidyltransferase, mitochondrial (PGS1); EC 2.7.8.5
6. PGP(i-13:0/a-13:0) + Water => PG(i-13:0/a-13:0) + Phosphate; enzyme: Phosphatidylglycerophosphatase and protein-tyrosine phosphatase 1 (PTPMT1)
7. CDP-DG(i-19:0/i-13:0) + PG(i-13:0/a-13:0) => CL(i-13:0/a-13:0/i-19:0/i-13:0) + Cytidine monophosphate; enzyme: Cardiolipin synthase (CRLS1)

Linked pathways:
Glycolysis via Dihydroxyacetone phosphate

References:
PMID 16678169, PMID 21173190, PMID 22409430, PMID 18238778, PMID 16460752, PMID 24549054, PMID 7772607, PMID 14702039, PMID 17974005